One subsystem of Generated by homology with MetaCyc database (JunGeng/Microbiota-D3), a genome-scale metabolic model of Ruminococcus sp. 5: 5 reactions and 3 genes.

reaction | equation | compartment | EC | gene rule | PMID
glycocholate hydrolase | glycocholate + H2O → cholate + glycine | system | 3.5.1.24 | WP_008706993.1 | -
12alpha-hydroxy-3-oxochol-4,6-dien-24-oyl-CoA 6-reductase | 12alpha-hydroxy-3-oxochol-4,6-dien-24-oyl-CoA + NADH + H+ → 12alpha-hydroxy-3-oxochol-4-en-24-oyl-CoA + NAD+ | system | 1.3.1.114 | WP_008703187.1 or WP_020993799.1 | -
12alpha-hydroxy-3-oxochol-4-en-24-oyl-CoA 4-reductase | 12alpha-hydroxy-3-oxochol-4-en-24-oyl-CoA + NADH + H+ → 12alpha-hydroxy-3-oxocholan-24-oyl-CoA + NAD+ | system | 1.3.1.114 | WP_008703187.1 or WP_020993799.1 | -
3-oxochol-4,6-dien-24-oyl-CoA 6-reductase | 3-oxochol-4,6-dien-24-oyl-CoA + NADH + H+ → 3-oxochol-4-en-24-oyl-CoA + NAD+ | system | 1.3.1.114 | WP_008703187.1 or WP_020993799.1 | -
3-oxochol-4-en-24-oyl-CoA 4-reductase | 3-oxochol-4-en-24-oyl-CoA + NADH + H+ → 3-oxocholan-24-oyl-CoA + NAD+ | system | 1.3.1.114 | WP_008703187.1 or WP_020993799.1 | -

Genes: WP_008706993.1, WP_008703187.1, WP_020993799.1

Subsystem: bile acids degradation